Tyrosine, Tryptophan, and Phenylalanine Metabolism in an organism or community that the file does not name
Subsystem of target_model_Cluster24_t1pks (kaist-sbml/gem), a genome-scale metabolic model of an organism or community that the file does not name. It holds 28 reactions and 33 genes.

1. 3-deoxy-D-arabino-heptulosonate 7-phosphate synthetase, EC 2.5.1.54
   Phosphoenolpyruvate + H2O + D-Erythrose 4-phosphate → 2-Dehydro-3-deoxy-D-arabino-heptonate 7-phosphate + Phosphate  (cytoplasm)
   Genes: XNR_RS23590 or XNR_RS02930

2. 3-dehydroquinate synthase, EC 4.2.3.4
   2-Dehydro-3-deoxy-D-arabino-heptonate 7-phosphate → 3-Dehydroquinate + Phosphate  (cytoplasm)
   Genes: XNR_RS26555

3. 3-dehydroquinate dehydratase, irreversible, EC 4.2.1.10
   3-Dehydroquinate → H2O + 3-Dehydroshikimate  (cytoplasm)
   Genes: XNR_RS24315

4. shikimate dehydrogenase, EC 1.1.1.25, 1.1.1.282
   H+ + NADPH + 3-Dehydroshikimate ⇌ Shikimate + NADP+  (cytoplasm)
   Genes: XNR_RS26540

5. shikimate kinase, EC 2.7.1.71
   Shikimate + ATP → H+ + Shikimate 5-phosphate + ADP  (cytoplasm)
   Genes: XNR_RS26550

6. 3-phosphoshikimate 1-carboxyvinyltransferase, EC 2.5.1.19
   Phosphoenolpyruvate + Shikimate 5-phosphate ⇌ 5-O-(1-Carboxyvinyl)-3-phosphoshikimate + Phosphate  (cytoplasm)
   Genes: XNR_RS07885

7. chorismate synthase, EC 4.2.3.5
   5-O-(1-Carboxyvinyl)-3-phosphoshikimate → Phosphate + chorismate  (cytoplasm)
   Genes: XNR_RS26545

8. anthranilate synthase, EC 4.1.3.27
   chorismate + L-Glutamine → L-Glutamate + Pyruvate + H+ + Anthranilate  (cytoplasm)
   Genes: (XNR_RS15045 and XNR_RS29055 and XNR_RS23950 and XNR_RS29055 and XNR_RS26315) or XNR_RS23950 or XNR_RS29055 or XNR_RS26315

9. anthranilate phosphoribosyltransferase, EC 2.4.2.18
   5-Phospho-alpha-D-ribose 1-diphosphate + Anthranilate → Diphosphate + N-(5-Phospho-D-ribosyl)anthranilate  (cytoplasm)
   Genes: XNR_RS23440

10. phosphoribosylanthranilate isomerase (irreversible), EC 5.3.1.24
   N-(5-Phospho-D-ribosyl)anthranilate → 1-(2-Carboxyphenylamino)-1-deoxy-D-ribulose 5-phosphate  (cytoplasm)
   Genes: XNR_RS23915

11. indole-3-glycerol-phosphate synthase, EC 4.1.1.48
   H+ + 1-(2-Carboxyphenylamino)-1-deoxy-D-ribulose 5-phosphate → H2O + C'-(3-Indolyl)-glycerol 3-phosphate + CO2  (cytoplasm)
   Genes: XNR_RS23970

12. tryptophan synthase (indoleglycerol phosphate), EC 4.2.1.20
   L-Serine + C'-(3-Indolyl)-glycerol 3-phosphate → L-Tryptophan + Glyceraldehyde 3-phosphate + H2O  (cytoplasm)
   Genes: XNR_RS02340 and XNR_RS23980 and XNR_RS23975

13. L-Tryptophan:oxygen 2,3-oxidoreductase (decyclizing), EC 1.13.11.11, 1.13.11.52
   O2 + L-Tryptophan → L-Formylkynurenine  (cytoplasm)
   Genes: XNR_RS15885

14. N-Formyl-L-kynurenine amidohydrolase, EC 3.5.1.9
   H2O + L-Formylkynurenine → H+ + L-Kynurenine + Formate  (cytoplasm)
   Genes: XNR_RS29145 or XNR_RS15895

15. kynureninase, EC 3.7.1.3
   H2O + L-Kynurenine → H+ + L-Alanine + Anthranilate  (cytoplasm)
   Genes: XNR_RS15890

16. L-Formylkynurenine hydrolase, EC 3.7.1.3
   H2O + L-Formylkynurenine → L-Alanine + N-Formylanthranilate + H+  (cytoplasm)
   Genes: XNR_RS15890

17. N-Formylanthranilate amidohydrolase
   N-Formylanthranilate + H2O → Formate + H+ + Anthranilate  (cytoplasm)
   Genes: XNR_RS29145 or XNR_RS15895

18. tryptophan synthase (indoleglycerol phosphate), EC 4.1.2.8, 4.2.1.20
   C'-(3-Indolyl)-glycerol 3-phosphate → Indole + Glyceraldehyde 3-phosphate  (cytoplasm)
   Genes: XNR_RS02340 and XNR_RS23980 and XNR_RS23975

19. tryptophan synthase (indole), EC 4.2.1.122, 4.2.1.20
   L-Serine + Indole → H2O + L-Tryptophan  (cytoplasm)
   Genes: XNR_RS02340 and XNR_RS23980 and XNR_RS23975

20. phenylalanine transaminase, EC 2.6.1.1, 2.6.1.5, 2.6.1.57
   2-Oxoglutarate + L-Phenylalanine ⇌ L-Glutamate + Phenylpyruvate  (cytoplasm)
   Genes: XNR_RS24600 or XNR_RS23895 or XNR_RS14570 or XNR_RS15825 or XNR_RS18340

21. tyrosine transaminase, EC 2.6.1.1, 2.6.1.5, 2.6.1.57
   2-Oxoglutarate + L-Tyrosine ⇌ L-Glutamate + 3-(4-Hydroxyphenyl)pyruvate  (cytoplasm)
   Genes: XNR_RS24600 or XNR_RS23895 or XNR_RS14570 or XNR_RS15825 or XNR_RS18340

22. 4-Hydroxyphenylpyruvate:oxygen oxidoreductase, EC 1.13.11.27
   O2 + 3-(4-Hydroxyphenyl)pyruvate → CO2 + Homogentisate  (cytoplasm)
   Genes: XNR_RS08935

23. Homogentisate:oxygen 1,2-oxidoreductase (decyclizing), EC 1.13.11.5
   O2 + Homogentisate → H+ + 4-Maleylacetoacetate  (cytoplasm)
   Genes: XNR_RS25335

24. chorismate mutase, EC 5.4.99.5
   chorismate → Prephenate  (cytoplasm)
   Genes: XNR_RS24065

25. prephenate dehydrogenase, EC 1.3.1.12
   Prephenate + NAD+ → NADH + CO2 + 3-(4-Hydroxyphenyl)pyruvate  (cytoplasm)
   Genes: XNR_RS25070

26. prephenate dehydratase, EC 4.2.1.51, 4.2.1.91
   Prephenate + H+ → CO2 + Phenylpyruvate + H2O  (cytoplasm)
   Genes: XNR_RS14490

27. fumarylacetoacetase, EC 3.7.1.2
   H2O + 4-Fumarylacetoacetate → Acetoacetate + H+ + Fumarate  (cytoplasm)
   Genes: XNR_RS18055

28. 3-Hydroxy-L-kynurenine hydrolase, EC 3.7.1.3
   3-Hydroxy-L-kynurenine + H2O → 3-Hydroxyanthranilate + L-Alanine  (cytoplasm)
   Genes: XNR_RS15890

Genes: XNR_RS08935, XNR_RS23440, XNR_RS15045, XNR_RS29055, XNR_RS23950, XNR_RS26315, XNR_RS24065, XNR_RS26545, XNR_RS23590, XNR_RS02930, XNR_RS26555, XNR_RS24315, XNR_RS29145, XNR_RS15895, XNR_RS18055, XNR_RS25335, XNR_RS15890, XNR_RS23970, XNR_RS24600, XNR_RS23895, XNR_RS14570, XNR_RS15825, XNR_RS18340, XNR_RS25070, XNR_RS14490, XNR_RS23915, XNR_RS07885, XNR_RS26540, XNR_RS26550, XNR_RS15885, XNR_RS02340, XNR_RS23980, XNR_RS23975